De Novo Triacylglycerol Biosynthesis TG(18:3(6Z,9Z,12Z)/22:5(4Z,7Z,10Z,13Z,16Z)/22:2(13Z,16Z)) (SMP0024646, PW025521)

Organism: Homo sapiens
Category: Metabolite Pathway / Metabolic

Reactions:
1. NADH + Dihydroxyacetone phosphate + Hydrogen Ion => NAD + Glycerol 3-phosphate; catalyst: Glycerol-3-phosphate dehydrogenase [NAD(+)], cytoplasmic (GPD1)
2. gamma-Linolenoyl-CoA + Glycerol 3-phosphate => Coenzyme A + LPA(18:3(6Z,9Z,12Z)/0:0); catalyst: Glycerol-3-phosphate acyltransferase 1, mitochondrial (GPAM)
3. Osbondoyl-CoA + LPA(18:3(6Z,9Z,12Z)/0:0) => Coenzyme A + PA(18:3(6Z,9Z,12Z)/22:5(4Z,7Z,10Z,13Z,16Z)); catalyst: 1-acyl-sn-glycerol-3-phosphate acyltransferase alpha (AGPAT1)
4. Water + PA(18:3(6Z,9Z,12Z)/22:5(4Z,7Z,10Z,13Z,16Z)) => DG(18:3(6Z,9Z,12Z)/22:5(4Z,7Z,10Z,13Z,16Z)/0:0) + Phosphate; catalyst: Phosphatidate phosphatase LPIN1 (LPIN1)
5. DG(18:3(6Z,9Z,12Z)/22:5(4Z,7Z,10Z,13Z,16Z)/0:0) + Docosadienoyl-CoA => Coenzyme A + TG(18:3(6Z,9Z,12Z)/22:5(4Z,7Z,10Z,13Z,16Z)/22:2(13Z,16Z)); catalyst: Diacylglycerol O-acyltransferase 1 (DGAT1)

Linked pathways:
Glycolysis via Dihydroxyacetone phosphate

Proteins:
Glycerol-3-phosphate acyltransferase 1, mitochondrial (GPAM, Q9HCL2); Glycerol-3-phosphate dehydrogenase [NAD(+)], cytoplasmic (GPD1, P21695); 1-acyl-sn-glycerol-3-phosphate acyltransferase alpha (AGPAT1, Q99943); Diacylglycerol O-acyltransferase 1 (DGAT1, O75907); Phosphatidate phosphatase LPIN1 (LPIN1, Q14693)

Metabolites:
Coenzyme A; DG(18:3(6Z,9Z,12Z)/22:5(4Z,7Z,10Z,13Z,16Z)/0:0); Dihydroxyacetone phosphate; Docosadienoyl-CoA; Glycerol 3-phosphate; Hydrogen Ion; LPA(18:3(6Z,9Z,12Z)/0:0); NAD; NADH; Osbondoyl-CoA; PA(18:3(6Z,9Z,12Z)/22:5(4Z,7Z,10Z,13Z,16Z)); Phosphate; TG(18:3(6Z,9Z,12Z)/22:5(4Z,7Z,10Z,13Z,16Z)/22:2(13Z,16Z)); Water; gamma-Linolenoyl-CoA

Description:
A triglyceride (TG, triacylglycerol, TAG, or triacylglyceride) is an ester derived from glycerol and three fatty acids. Triglycerides are the main constituents of body fat in humans and other animals, as well as vegetable fat. They are also present in the blood to enable the bidirectional transference of adipose fat and blood glucose from the liver, and are a major component of human skin oils. (Wikipedia) De novo biosynthesis of triglycerides is also known as the phosphatidic acid pathway, and it is mainly associated with the liver and adipose tissue. All membrane-localized enzymes are coloured dark green in the image. First, dihydroxyacetone phosphate (or glycerone phosphate) from glycolysis is used by the cytosolic enzyme glycerol-3-phosphate dehydrogenase [NAD(+)] to synthesize sn-glycerol 3-phosphate. Second, the mitochondrial outer membrane enzyme glycerol-3-phosphate acyltransferase esterifies an acyl-group to the sn-1 position of sn-glycerol 3-phosphate to form 1-acyl-sn-glycerol 3-phosphate (lysophosphatidic acid or LPA). The next three steps are localized to the endoplasmic reticulum membrane. The enzyme 1-acyl-sn-glycerol-3-phosphate acyltransferase converts LPA into phosphatidic acid (1,2-diacyl-sn-glycerol 3-phosphate) by esterifying an acyl-group to the sn-2 position of the glycerol backbone. Next, magnesium-dependent phosphatidate phosphatase catalyzes the conversion of phosphatidic acid into diacylglycerol. Last, the enzyme diacylglycerol O-acyltransferase synthesizes triacylglycerol from diacylglycerol and a fatty acyl-CoA.

References:
PMID 18238778, PMID 21873652, PMID 16214399, PMID 8944226, PMID 24549054, PMID 7772607, PMID 14702039, PMID 17974005